A KEGG organism pathway
Organism: Borreliella afzelii HLJ01 (Prokaryotes > Bacteria > Spirochaetota > Borreliella)
Projected from a reference pathway through KEGG orthologs, so not all of it need apply to this organism.

Genes:
mutS (BafHLJ01_0879): DNA mismatch repair protein MutS [K03555]
BafHLJ01_0101: DNA mismatch repair protein, putative [K07456]
mutL (BafHLJ01_0225): DNA mismatch repair protein [K03572]
rep (BafHLJ01_0663): rep helicase, single-stranded DNA-dependent ATPase [K03657; EC 5.6.2.4]
uvrD (BafHLJ01_0376): DNA helicase [K03657; EC 5.6.2.4]
recJ (BafHLJ01_0276): single-stranded-DNA-specific exonuclease [K07462; EC 3.1.-.-]
ssb (BafHLJ01_0119): single-stranded DNA-binding protein [K03111]
dnaE (BafHLJ01_0635): DNA polymerase III subunit alpha [K02337; EC 2.7.7.7]
dnaN (BafHLJ01_0480): DNA polymerase III, subunit beta [K02338; EC 2.7.7.7]
dnaX (BafHLJ01_0509): DNA polymerase III subunits gamma and tau [K02343; EC 2.7.7.7]
BafHLJ01_0842: hypothetical protein [K02343; EC 2.7.7.7]
BafHLJ01_0499: hypothetical protein [K02340; EC 2.7.7.7]
lig (BafHLJ01_0602): DNA ligase [K01972; EC 6.5.1.2]

Name of this pathway: Mismatch repair - Borreliella afzelii HLJ01
KEGG pathway bafh03430
Class: Genetic Information Processing > Replication and repair
